Nitrogen metabolism in Fusicatenibacter saccharivorans (metagenomic species pangenome msp_0154)
Subsystem of Gut microbiome atlas model msp_0154, a genome-scale metabolic model of Fusicatenibacter saccharivorans (metagenomic species pangenome msp_0154). It holds 5 reactions.
The model file names no subsystems; reactions are grouped by the subsystem or pathway that their identifiers have in BiGG, VMH, KEGG or MetaCyc, so a group may be only a fragment of its pathway.

1. Ammonia:(acceptor) oxidoreductase (rxn00109), EC 1.7.1.10, 1.7.99.1
   NADH + 2 H+ + Hydroxylamine -> H2O + NAD + NH3  (cytosol)

2. Nitrile aminohydrolase (rxn00388), EC 3.5.5.1, 3.5.5.2, 3.5.5.5, 3.5.5.7
   2 H2O + R-CN <-> NH3 + Carboxylic acid  (cytosol)

3. ATP:carbamate phosphotransferase (rxn01016), EC 2.7.2.2
   ADP + Carbamoylphosphate -> ATP + H+ + Carbamate  (cytosol)

4. ammonia:ferricytochrome-c oxidoreductase (rxn03978), EC 1.7.2.2
   2 H2O + NH3 + 6 Cytochrome c3+ -> 8 H+ + Nitrite + 6 Cytochrome c2+  (cytosol)

5. ethylnitronate:oxygen 2-oxidoreductase (nitrite-forming) (rxn14250), EC 1.13.12.16
   O2 + FMNH2 + Ethylnitronate -> H2O + FMN + Acetaldehyde + Nitrite  (cytosol)